L-proline biosynthesis III in Bacteroides xylanisolvens
Subsystem of Generated by homology with MetaCyc database (JunGeng/Microbiota-D3), a genome-scale metabolic model of Bacteroides xylanisolvens. It holds 3 reactions and 3 genes.

reaction | equation | compartment | EC | gene rule | PMID
glutamate 5-kinase;gamma-glutamyl kinase | ATP + L-glutamate -> ADP + gamma-L-glutamyl 5-phosphate | system | 2.7.2.11 | WP_141408822.1 | -
glutamate-5-semialdehyde dehydrogenase;gamma-glutamyl phosphate reductase | gamma-L-glutamyl 5-phosphate + NADPH + H+ -> L-glutamate-5-semialdehyde + NADP+ + phosphate | system | 1.2.1.41 | WP_004312997.1 | -
pyrroline-5-carboxylate reductase;PCA reductase | (S)-1-pyrroline-5-carboxylate + NADH-P-OR-NOP + 2 H+ -> NAD(P)+ + L-proline | system | 1.5.1.2 | proC | -

Genes: WP_004312997.1, WP_141408822.1, proC